metacyc_16_0_correct_with_REVERSE (sthiele/pyasp): aminopropanol phosphate biosynthesis II
Organism: an organism or community that the file does not name
4 reactions.
The model file names no subsystems; reactions are grouped by the subsystem or pathway that their identifiers have in BiGG, VMH, KEGG or MetaCyc, so a group may be only a fragment of its pathway.

1. L-2-amino-3-oxobutanoate decarboxylation (spontaneous)
   2 H+: H + 2-amino-3-oxobutanoate: C4H6NO3 => aminoacetone: C3H8NO + CO2: CO2  (CCO-CYTOSOL)

2. (R)-1-aminopropan-2-ol:NAD+ oxidoreductase
   H+: H + aminoacetone: C3H8NO + NADH: C21H27N7O14P2 => 1-amino-propan-2-ol: C3H10NO + NAD+: C21H26N7O14P2  (CCO-CYTOSOL)

3. L-Threonine:NAD+ oxidoreductase
   L-threonine: C4H9NO3 + NAD+: C21H26N7O14P2 => 2 H+: H + 2-amino-3-oxobutanoate: C4H6NO3 + NADH: C21H27N7O14P2  (CCO-CYTOSOL)

4. aminopropanol phosphorylase
   1-amino-propan-2-ol: C3H10NO + ATP: C10H12N5O13P3 => H+: H + (R)-1-amino-2-propanol O-2-phosphate: C3H9NO4P + ADP: C10H12N5O10P2  (CCO-CYTOSOL)